Valine, leucine and isoleucine degradation in Prevotella ruminicola (strain ATCC 19189 / JCM 8958 / 23)
Subsystem of Path2Models BMID000000141980, a genome-scale metabolic model of Prevotella ruminicola (strain ATCC 19189 / JCM 8958 / 23). It holds 13 reactions and 12 genes.
The model assigns no subsystems; reactions are grouped by the KEGG pathway of their KEGG reaction, so a group may be only a fragment of its pathway. Arrows are two-way because the pipeline did not curate directions.

1. (R)-Methylmalonyl-CoA CoA-carbonylmutase (MNXR3604_i), EC 5.4.99.2
   succinyl-CoA(5-) <=> (R)-methylmalonyl-CoA(5-)  (intracellular)
   Genes: scpA [PRU_1639] or mutA [PRU_1640]

2. Methylmalonyl-CoA epimerase (MNXR3601_i), EC 5.1.99.1
   (R)-methylmalonyl-CoA(5-) <=> (S)-methylmalonyl-CoA(5-)  (intracellular)
   Genes: mce [PRU_1230]

3. Propanoyl-CoA:carbon-dioxide ligase (ADP-forming) (MNXR4384_i), EC 6.4.1.3
   H(+) + (S)-methylmalonyl-CoA(5-) + ADP + phosphate <=> ATP + bicarbonate + propionyl-CoA(4-)  (intracellular)
   Genes: PRU_RS06400 [PRU_1231]

4. L-Isoleucine:oxygen oxidoreductase (deaminating) (MNXR5949_i), EC 1.4.3.2
   H2O + L-isoleucine zwitterion + dioxygen <=> NH4(+) + hydrogen peroxide + (S)-3-methyl-2-oxovalerate  (intracellular)
   Genes: PRU_RS00815 [PRU_0166]

5. L-Isoleucine:2-oxoglutarate aminotransferase (MNXR31743_i), EC 2.6.1.42, 2.6.1.67
   2-oxoglutarate + L-isoleucine zwitterion <=> (S)-3-methyl-2-oxovalerate + L-glutamate  (intracellular)
   Genes: PRU_RS00815 [PRU_0166] or MetaCyc_GHX6_161_MONOMER

6. R07603 (MNXR60447_i), EC 1.2.4.4
   2 H(+) + (S)-3-methyl-2-oxovalerate + Thiamine diphosphate <=> CO(2) + 2-Methyl-1-hydroxybutyl-TPP  (intracellular)
   Genes: PRU_RS10555 [PRU_2044]

7. R07604 (MNXR60448_i), EC 1.2.4.4
   H(+) + [Dihydrolipoyllysine-residue (2-methylpropanoyl)transferase] S-(2-methylbutanoyl)dihydrolipoyllysine + Thiamine diphosphate <=> 2-Methyl-1-hydroxybutyl-TPP + Enzyme N6-(lipoyl)lysine  (intracellular)
   Genes: PRU_RS10555 [PRU_2044]

8. enzyme N6-(dihydrolipoyl)lysine:NAD+ oxidoreductase (MNXR60456_i), EC 1.8.1.4
   H(+) + NADH(2-) + Enzyme N6-(lipoyl)lysine <=> dihydrolipoylprotein + NAD(+)  (intracellular)
   Genes: PRU_RS10555 [PRU_2044] or PRU_RS05985 [PRU_1147] or PRU_RS05995 [PRU_1149] or PRU_RS06000 [PRU_1150] or PRU_RS11690 [PRU_2267] or PRU_RS11695 [PRU_2268]

9. (S)-2-methylbutanoyl-CoA:enzyme N6-(dihydrolipoyl)lysine S-(2-methylbutanoyl)transferase (MNXR59455_i), EC 2.3.1.168
   dihydrolipoylprotein + 2-methylbutanoyl-CoA <=> CoA + [Dihydrolipoyllysine-residue (2-methylpropanoyl)transferase] S-(2-methylbutanoyl)dihydrolipoyllysine  (intracellular)
   Genes: PRU_RS10555 [PRU_2044]

10. L-leucine:NAD+ oxidoreductase (deaminating) (MNXR5732_i), EC 1.4.1.9
   H(+) + NADH(2-) + NH4(+) + 4-methyl-2-oxopentanoate <=> L-leucine zwitterion + H2O + NAD(+)  (intracellular)
   Genes: PRU_RS00815 [PRU_0166]

11. L-Leucine:2-oxoglutarate aminotransferase (MNXR31792_i), EC 2.6.1.42, 2.6.1.6, 2.6.1.67
   4-methyl-2-oxopentanoate + L-glutamate <=> L-leucine zwitterion + 2-oxoglutarate  (intracellular)
   Genes: PRU_RS00815 [PRU_0166] or MetaCyc_GHX6_161_MONOMER

12. L-Valine:2-oxoglutarate aminotransferase (MNXR32586_i), EC 2.6.1.42, 2.6.1.6
   3-methyl-2-oxobutanoate + L-glutamate <=> L-valine zwitterion + 2-oxoglutarate  (intracellular)
   Genes: PRU_RS00815 [PRU_0166] or MetaCyc_GHX6_161_MONOMER

13. L-Valine:NAD+ oxidoreductase(deaminating) (MNXR14818_i), EC 1.4.1.23, 1.4.1.9
   H(+) + NADH(2-) + NH4(+) + 3-methyl-2-oxobutanoate <=> L-valine zwitterion + H2O + NAD(+)  (intracellular)
   Genes: PRU_RS00815 [PRU_0166]